blankName (saracardoso/Metabolic_Models): Transport reactions (part 14 of 21)
Organism: Homo sapiens
4034 reactions and 586 genes.

2637. Fatty Acid Intracellular Transport (MAR01561)
   octanoyl-CoA [cytosol] <=> octanoyl-CoA [peroxisome]

2638. Oxalate Transport Out of Peroxisome (MAR01566), EC 4.1.1.23
   oxalate [peroxisome] => oxalate [cytosol]
   Evidence: PMID 15240345 Closed in the default model.

2639. Phosphatidate Transport, Nuclear (MAR01582)
   phosphatidate-LD-TAG pool [cytosol] <=> phosphatidate-LD-TAG pool [nucleus]

2640. Phosphatidylcholine Flippase (MAR01583), EC 3.6.3.1
   ATP [cytosol] + H2O [cytosol] + PC-LD pool [mitochondria] => ADP [cytosol] + H+ [cytosol] + PC-LD pool [cytosol] + Pi [cytosol]
   Genes: ATP10A
   Evidence: PMID 10856717, 11353404

2641. MAR00476
   ATP [cytosol] + H2O [cytosol] + PC-LD pool [cytosol] => ADP [cytosol] + H+ [cytosol] + PC-LD pool [extracellular] + Pi [cytosol]
   Genes: ABCB4 or ABCA1
   Evidence: PMID 16858612 Closed in the default model.

2642. MAR00734
   PC-LD pool [cytosol] <=> PC-LD pool [Golgi apparatus]

2643. Transport of Phosphatidylcholine (MAR07158)
   PC-LD pool [cytosol] => PC-LD pool [extracellular]

2644. Phosphatidylcholine Scramblase (MAR12096)
   PC-LD pool [cytosol] <=> PC-LD pool [nucleus]

2645. Fatty Acid Transport via Diffusion (MAR01617), EC 1.14.99.1
   Phytanate [extracellular] <=> Phytanate [cytosol]

2646. Phosphate Transport, Endoplasmic Reticulum (MAR01621)
   Pi [endoplasmic reticulum] => Pi [cytosol]
   Genes: SLC37A4
   Evidence: PMID 11879177 Closed in the default model.

2647. Phosphate Transporter, Peroxisome (MAR01626), EC 2.4.1.198
   Pi [cytosol] <=> Pi [peroxisome]

2648. Transport of Pristanal, Peroxisomal (MAR01645)
   2(S)-pristanal [peroxisome] <=> 2(S)-pristanal [cytosol]

2649. Transport of Pristanic Acid, Peroxisomal (MAR01648), EC 1.13.11.27
   pristanic acid [peroxisome] => pristanic acid [cytosol] Closed in the default model.

2650. Transport (ATP-Dependent) into Extracellular Space (MAR11966)
   ATP [cytosol] + H2O [cytosol] + pristanic acid [cytosol] => ADP [cytosol] + H+ [cytosol] + Pi [cytosol] + pristanic acid [extracellular]
   Evidence: PMID 9831619, 5555776, 23104810

2651. Fatty Acid Retinol Efflux (MAR01698)
   retinyl-ester [cytosol] => retinyl-ester [extracellular]
   Evidence: PMID 1503811

2652. Fatty Acid Retinol Efflux (9-Cis) (MAR01705)
   Fatty Acid 9-Cis-Retinol [cytosol] => Fatty Acid 9-Cis-Retinol [extracellular]
   Evidence: PMID 1503811 Closed in the default model.

2653. Ser/Thr Transport (from Golgi to Lysosome) (MAR01712)
   Protein-Linked Serine Or Threonine Residue (O-Glycosylation Site) [Golgi apparatus] => Protein-Linked Serine Or Threonine Residue (O-Glycosylation Site) [lysosome]
   Evidence: PMID 10811962, 11161786 Closed in the default model.

2654. Bile Acid Intracellular Transport (MAR01732), EC 3.2.1.26
   taurocholate [peroxisome] => taurocholate [cytosol] Closed in the default model.

2655. Bile Acid Intracellular Transport (MAR01734)
   taurochenodeoxycholate [peroxisome] => taurochenodeoxycholate [cytosol] Closed in the default model.

2656. Thiamine Diphosphate Transport in via Anion Antiport, Mitochondria (MAR01789)
   2 H2O [mitochondria] + thiamin-PP [cytosol] => 2 H2O [cytosol] + thiamin-PP [mitochondria]
   Evidence: PMID 12014993

2657. Thiamine Triphosphate Transport in via Anion Antiport (MAR01793)
   3 H2O [extracellular] + thiamin-PPP [cytosol] => 3 H2O [cytosol] + thiamin-PPP [extracellular]
   Genes: SLC19A1
   Evidence: PMID 10542220, 14770311

2658. Fatty Acid Intracellular Transport (MAR01795)
   (5Z,8Z,11Z,14Z,17Z)-eicosapentaenoyl-CoA [cytosol] <=> (5Z,8Z,11Z,14Z,17Z)-eicosapentaenoyl-CoA [peroxisome]

2659. 27 Hydroxy Cholesterol Transport (MAR01824)
   26-hydroxycholesterol [endoplasmic reticulum] <=> 26-hydroxycholesterol [mitochondria]

2660. Transport of 26-Hydroxycholesterol, Intracellular (MAR10455)
   26-hydroxycholesterol [mitochondria] => 26-hydroxycholesterol [cytosol] Closed in the default model.

2661. Transport of 26-Hydroxycholesterol, Extracellular Space, within Lipoproteins (MAR11880)
   26-hydroxycholesterol [cytosol] => 26-hydroxycholesterol [extracellular]
   Evidence: PMID 10998465

2662. 24 Trihydroxy Cholesterol Transport (MAR01829), EC 6.2.1.7
   cholest-5-ene-3beta,7alpha,24(S)-triol [endoplasmic reticulum] => cholest-5-ene-3beta,7alpha,24(S)-triol [cytosol] Closed in the default model.

2663. 24 Trihydroxy Cholesterol Transport (MAR01849), EC 6.2.1.7
   cholest-5-ene-3beta,7alpha,24(S)-triol [cytosol] => cholest-5-ene-3beta,7alpha,24(S)-triol [extracellular] Closed in the default model.

2664. 25 Trihydroxy Cholesterol Transport (MAR01851), EC 6.2.1.7
   cholest-5-ene-3beta,7alpha,25-triol [endoplasmic reticulum] => cholest-5-ene-3beta,7alpha,25-triol [cytosol] Closed in the default model.

2665. 25 Trihydroxy Cholesterol Transport (MAR01856), EC 6.2.1.7
   cholest-5-ene-3beta,7alpha,25-triol [cytosol] => cholest-5-ene-3beta,7alpha,25-triol [extracellular] Closed in the default model.

2666. 27 Trihydroxy Cholesterol Transport (MAR01858)
   cholest-5-ene-3beta,7alpha,27-triol [endoplasmic reticulum] => cholest-5-ene-3beta,7alpha,27-triol [cytosol] Closed in the default model.

2667. 27 Trihydroxy Cholesterol Transport (MAR01860)
   cholest-5-ene-3beta,7alpha,27-triol [cytosol] => cholest-5-ene-3beta,7alpha,27-triol [extracellular] Closed in the default model.

2668. Transport Reaction (MAR02223)
   arachidonate [lysosome] => arachidonate [endoplasmic reticulum]
   Evidence: PMID 11023036, 12739169, 12856180, 12883891, 1554704, 18021224, 4553030, 793184, 8725559, 8781017

2669. Transport Reaction (MAR02224)
   palmitate [lysosome] => palmitate [endoplasmic reticulum]
   Evidence: PMID 11023036, 12739169, 12856180, 12883891, 1554704, 18021224, 4553030, 793184, 8725559, 8781017 Closed in the default model.

2670. Solute Carrier Family 27 (Fatty Acid Transporter), Member 5 Tcdb:4.C.1.1.5 Tcdb:4.C.1.1.8 (MAR02272)
   stearidonic acid [lysosome] => stearidonic acid [endoplasmic reticulum]
   Genes: SLC27A5
   Evidence: PMID 11023036, 12739169, 12856180, 12883891, 1554704, 18021224, 4553030, 793184, 8725559, 8781017

2671. Vesicular Transport (MAR02273)
   linoleate [lysosome] => linoleate [endoplasmic reticulum]
   Evidence: PMID 11023036, 12739169, 12856180, 12883891, 1554704, 18021224, 4553030, 793184, 8725559, 8781017

2672. Postulated Transport Reaction (MAR02275)
   choloyl-CoA [endoplasmic reticulum] <=> choloyl-CoA [cytosol]
   Evidence: PMID 10884298, 6469982

2673. MAR01656
   choloyl-CoA [cytosol] <=> choloyl-CoA [peroxisome]
   Evidence: PMID 10884298, 6469982

2674. MAR07758
   choloyl-CoA [cytosol] + H+ [inner mitochondria] => choloyl-CoA [mitochondria] + H+ [mitochondria]
   Genes: DBI

2675. Postulated Transport Reaction (MAR02283)
   25(R)DHCA-CoA [endoplasmic reticulum] + ATP [endoplasmic reticulum] + H2O [endoplasmic reticulum] => 25(R)DHCA-CoA [peroxisome] + ADP [endoplasmic reticulum] + H+ [endoplasmic reticulum] + Pi [endoplasmic reticulum]
   Evidence: PMID 12543708, 17034878 Closed in the default model.

2676. Vesicular Transport (MAR02290)
   ATP [peroxisome] + H2O [peroxisome] + taurocholate [peroxisome] => ADP [peroxisome] + H+ [peroxisome] + Pi [peroxisome] + taurocholate [extracellular]
   Evidence: PMID 12663868, 14716480, 15209530, 15297262, 1599411, 17416343, 9068608 Closed in the default model.

2677. Vesicular Transport (MAR02298)
   ATP [peroxisome] + H2O [peroxisome] + taurochenodeoxycholate [peroxisome] => ADP [peroxisome] + H+ [peroxisome] + Pi [peroxisome] + taurochenodeoxycholate [extracellular]
   Evidence: PMID 15297262, 17416343 Closed in the default model.

2678. Vesicular Transport (MAR02316), EC 3.1.1.13
   gamma-linolenate [lysosome] => gamma-linolenate [endoplasmic reticulum]
   Evidence: PMID 11023036, 12739169, 12856180, 12883891, 1554704, 18021224, 4553030, 793184, 8725559, 8781017 Closed in the default model.

2679. Vesicular Transport (MAR02318), EC 3.1.1.13
   oleate [lysosome] => oleate [endoplasmic reticulum]
   Evidence: PMID 11023036, 12739169, 12856180, 12883891, 1554704, 18021224, 4553030, 793184, 8725559, 8781017 Closed in the default model.

2680. Vesicular Transport (MAR02320), EC 3.1.1.13
   palmitolate [lysosome] => palmitolate [endoplasmic reticulum]
   Evidence: PMID 11023036, 12739169, 12856180, 12883891, 1554704, 18021224, 4553030, 793184, 8725559, 8781017 Closed in the default model.

2681. Vesicular Transport (MAR02333)
   linolenate [lysosome] => linolenate [endoplasmic reticulum]
   Evidence: PMID 11023036, 12739169, 12856180, 12883891, 1554704, 18021224, 4553030, 793184, 8725559, 8781017 Closed in the default model.

2682. Vesicular Transport (MAR02335)
   dihomo-gamma-linolenate [lysosome] => dihomo-gamma-linolenate [endoplasmic reticulum]
   Evidence: PMID 11023036, 12739169, 12856180, 12883891, 1554704, 18021224, 4553030, 793184, 8725559, 8781017 Closed in the default model.

2683. Free Diffusion (MAR02346), EC 4.2.1.1
   formaldehyde [extracellular] <=> formaldehyde [cytosol]
   Evidence: PMID 10938543, 11493685, 12713833, 12747791, 14640555, 17259996, 17504134, 17826101, 7011879, 7672338

2684. MAR08532
   formaldehyde [cytosol] => formaldehyde [mitochondria] Closed in the default model.

2685. MAR03867
   formaldehyde [cytosol] <=> formaldehyde [peroxisome]

2686. MAR08531
   formaldehyde [cytosol] => formaldehyde [lysosome] Closed in the default model.

2687. Facilitated Diffusion (MAR02351), EC 4.2.1.1
   Pi [cytosol] => Pi [extracellular]
   Evidence: PMID 10938543, 11493685, 12713833, 12747791, 14640555, 17259996, 17504134, 17826101, 7011879, 7672338 Closed in the default model.

2688. Postulated Transport Reaction (MAR02379), EC 2.3.1.86
   palmitoleoyl-CoA [cytosol] <=> palmitoleoyl-CoA [mitochondria]

2689. Utilized Transport (MAR02479)
   gamma-linolenoyl-CoA [cytosol] <=> gamma-linolenoyl-CoA [endoplasmic reticulum]
   Evidence: PMID 10049700, 10574970, 11389679, 11557028, 11564694, 12824232, 12930836, 14574404, 16288981, 911815

2690. Utilized Transport (MAR02481)
   dihomo-gamma-linolenoyl-CoA [cytosol] <=> dihomo-gamma-linolenoyl-CoA [endoplasmic reticulum]
   Evidence: PMID 10049700, 10574970, 11389679, 11557028, 11564694, 12824232, 12930836, 14574404, 16288981, 911815

2691. Phosphate Transport In/Out via Na+ Symporter (MAR04411)
   1.5 Na+ [extracellular] + Pi [extracellular] <=> 1.5 Na+ [cytosol] + Pi [cytosol]
   Genes: SLC20A1 or SLC20A2
   Evidence: PMID 12759754

2692. Transport of Acetylcarnitine from Peroxisomes to Cytosol (MAR04645)
   O-acetylcarnitine [peroxisome] <=> O-acetylcarnitine [cytosol]
   Genes: SLC25A20
   Evidence: PMID 11257506

2693. O-Acetylcarnintine Transport into Mitochondria via Diffusion (MAR00060), EC 3.1.3.2
   O-acetylcarnitine [cytosol] <=> O-acetylcarnitine [mitochondria]
   Genes: SLC25A20
   Evidence: PMID 14598172, 977593

2694. Transport of O-Acetylcarnitine (MAR09912)
   Na+ [cytosol] + O-acetylcarnitine [cytosol] <=> Na+ [extracellular] + O-acetylcarnitine [extracellular]
   Genes: SLC22A5

2695. Transport of Acetyl Carnitine (MAR11250)
   O-acetylcarnitine [extracellular] => O-acetylcarnitine [cytosol] Closed in the default model.

2696. Transport of Dimethylnonanoylcarnitine from Peroxisomes to Cytosol (MAR04782)
   4,8-dimethylnonanoylcarnitine [peroxisome] <=> 4,8-dimethylnonanoylcarnitine [cytosol]
   Genes: SLC25A20

2697. Transport of Docosapentenoylcoa into Peroxisomes. (MAR04793)
   (4Z,7Z,10Z,13Z,16Z)-docosapentaenoyl-CoA [cytosol] + ATP [cytosol] + H2O [cytosol] => (4Z,7Z,10Z,13Z,16Z)-docosapentaenoyl-CoA [peroxisome] + ADP [cytosol] + H+ [cytosol] + Pi [cytosol]
   Genes: ABCD1 and ABCD2
   Evidence: PMID 18854420

2698. Transport of 13-Docosenoylcoa into Peroxisomes (MAR04803)
   ATP [cytosol] + H2O [cytosol] + 13-Docosenoyl Coenzyme A [cytosol] => ADP [cytosol] + H+ [cytosol] + Pi [cytosol] + 13-Docosenoyl Coenzyme A [peroxisome]
   Genes: ABCD1 and ABCD2
   Evidence: PMID 18854420

2699. Transport of Behenoylcoa into Peroxisomes (MAR04811)
   ATP [cytosol] + docosanoyl-CoA [cytosol] + H2O [cytosol] => ADP [cytosol] + docosanoyl-CoA [peroxisome] + H+ [cytosol] + Pi [cytosol]
   Genes: ABCD1 and ABCD2
   Evidence: PMID 18854420

2700. Transport of Nervonylcoa into Peroxisomes (MAR06597)
   (15Z)-tetracosenoyl-CoA [cytosol] + ATP [cytosol] + H2O [cytosol] => (15Z)-tetracosenoyl-CoA [peroxisome] + ADP [cytosol] + H+ [cytosol] + Pi [cytosol]
   Genes: ABCD1 and ABCD2
   Evidence: PMID 18854420

2701. Transport of Phytanoylcoa from Cytosol to Peroxisomes. (MAR06779)
   ATP [cytosol] + H2O [cytosol] + phytanoyl-CoA [cytosol] => ADP [cytosol] + H+ [cytosol] + phytanoyl-CoA [peroxisome] + Pi [cytosol]
   Genes: ABCD3
   Evidence: PMID 11356164 Closed in the default model.

2702. Transport of Stearidonylcoa into Peroxisomes. (MAR06816)
   (6Z,9Z,12Z,15Z)-octadecatetraenoyl-CoA [cytosol] + ATP [cytosol] + H2O [cytosol] => ADP [cytosol] + H+ [cytosol] + Pi [cytosol] + (6Z,9Z,12Z,15Z)-octadecatetraenoyl-CoA [peroxisome]
   Genes: ABCD1

2703. Transport of Alanylalanine by the Apical Pept1 Amino Acid Transporters (MAR06862)
   H+ [extracellular] + D-alanyl-D-alanine [extracellular] => H+ [cytosol] + D-alanyl-D-alanine [cytosol]
   Genes: SLC15A1
   Evidence: PMID 7858848, 14965252, 14977407, 10330047 Closed in the default model.

2704. Transport of L-Carnosine by the Apical Pept1 Amino Acid Transporters (MAR06871)
   H+ [extracellular] + carnosine [extracellular] => carnosine [cytosol] + H+ [cytosol]
   Genes: SLC15A1
   Evidence: PMID 7858848, 14965252, 14977407, 10330047 Closed in the default model.

2705. Transport of Carnosine (MAR09821)
   carnosine [extracellular] <=> carnosine [cytosol]

2706. Transport of Glycyl-Glycine by the Apical Pept1 Amino Acid Transporters (MAR06899)
   Glycyl-Glycine [extracellular] => Glycyl-Glycine [cytosol]
   Genes: SLC15A1
   Evidence: PMID 7858848, 14965252, 14977407, 10330047 Closed in the default model.

2707. Hydrolysis of Glycylycine for Uptake (MAR06898)
   H2O + Glycyl-Glycine => 2 glycine  (cytosol)
   Genes: CNDP2 or CNDP1
   Evidence: PMID 6993048, 4652039, 4919261, 20178671, 12473676 Closed in the default model.

2708. Transport of Glycylphenylalanine by the Apical Pept1 Amino Acid Transporters (MAR06900)
   H+ [extracellular] + Glycyl-Phenylalanine [extracellular] => H+ [cytosol] + Glycyl-Phenylalanine [cytosol]
   Genes: SLC15A1
   Evidence: PMID 7858848, 14965252, 14977407, 10330047 Closed in the default model.

2709. Transport of Glycylsarcosine by the Apical Pept1 Amino Acid Transporters (MAR06917)
   H+ [extracellular] + Glycylsarcosine [extracellular] => H+ [cytosol] + Glycylsarcosine [cytosol]
   Genes: SLC15A1
   Evidence: PMID 7858848, 14965252, 14977407, 10330047 Closed in the default model.

2710. Hydrolysis of Glycylsarcosine for Uptake (MAR06915)
   H2O + Glycylsarcosine => glycine + sarcosine  (cytosol)
   Genes: TPP1
   Evidence: PMID 6746633, 4778946, 7171621, 3293467 Closed in the default model.

2711. MAR04982
   sarcosine [cytosol] <=> sarcosine [extracellular]
   Evidence: PMID 11004451, 4684694, 5096515, 7388024

2712. MAR08731
   sarcosine [cytosol] <=> sarcosine [mitochondria]

2713. MAR03850
   sarcosine [cytosol] <=> sarcosine [peroxisome]

2714. Transport of L-Histidine by Hpt3 Or Hpt4 Peptide Transporters (MAR07101)
   H+ [lysosome] + histidine [lysosome] => H+ [cytosol] + histidine [cytosol]
   Genes: SLC15A3 or SLC15A4
   Evidence: PMID 16289537, 12905028, 17681807

2715. Transport of Leucylglycine by the Apical Pept1 Amino Acid Transporters (MAR07148)
   H+ [extracellular] + Leucyl-Glycine [extracellular] => H+ [cytosol] + Leucyl-Glycine [cytosol]
   Genes: SLC15A1
   Evidence: PMID 7858848, 14965252, 14977407, 10330047 Closed in the default model.

2716. Hydrolysis of Leucylglycine (MAR08979)
   H2O + Leucyl-Glycine => glycine + leucine  (cytosol) Closed in the default model.

2717. Efflux of Alpha-Tocopherol into the Lyphatics in Chylomicrons (MAR07658)
   alpha-tocopherol [cytosol] + ATP [cytosol] + H2O [cytosol] => ADP [cytosol] + alpha-tocopherol [extracellular] + H+ [cytosol] + Pi [cytosol]
   Genes: ABCA1
   Evidence: PMID 15213020, 17320165 Closed in the default model.

2718. Transport of 3Aib_D into Mitochondria (MAR07751)
   D-3-amino-isobutanoate [cytosol] <=> D-3-amino-isobutanoate [mitochondria]

2719. Diffusion of S-Adenosyl-L-Homocysteine (MAR07805)
   SAH [mitochondria] <=> SAH [cytosol]
   Evidence: PMID 8283303

2720. Transport of Q10 (MAR07819)
   ubiquinone [extracellular] <=> ubiquinone [cytosol]

2721. Transport of dATP into Mitochondria (MAR07821)
   dATP [cytosol] => dATP [mitochondria]
   Evidence: PMID 16816105, 17403938 Closed in the default model.

2722. Transport of dCTP into Mitochondria (MAR07823)
   dCTP [cytosol] => dCTP [mitochondria]
   Evidence: PMID 16816105, 17403938 Closed in the default model.

2723. Transport of dGTP into Mitochondria (MAR07926)
   dGTP [cytosol] => dGTP [mitochondria]
   Evidence: PMID 16816105, 17403938 Closed in the default model.

2724. Transport of Dihydroxyacetone Phosphate into Cytosol (MAR08111)
   DHAP [mitochondria] => DHAP [cytosol]

2725. MAR04393
   DHAP [cytosol] => DHAP [peroxisome]
   Evidence: PMID 17045662 Closed in the default model.

2726. Transport of Dihydroxyacetone Phosphate (MAR09825)
   DHAP [extracellular] <=> DHAP [cytosol]

2727. Transport of dTTP into Mitochondria (MAR08301)
   dTTP [cytosol] => dTTP [mitochondria]
   Evidence: PMID 16816105, 17403938 Closed in the default model.

2728. Acid Phosphatase (FMN), Extracellular (MAR08969)
   H2O + FMN => Pi + riboflavin  (extracellular)
   Genes: ACP1 or ALPI Closed in the default model.

2729. MAR06505
   riboflavin [cytosol] <=> riboflavin [extracellular]

2730. MAR08730
   ATP [cytosol] + H2O [cytosol] + riboflavin [extracellular] => ADP [cytosol] + H+ [cytosol] + Pi [cytosol] + riboflavin [cytosol]
   Genes: SLC52A3 Closed in the default model.

2731. Secretion of Riboflavin (MAR09910)
   ATP [cytosol] + H2O [cytosol] + riboflavin [cytosol] => ADP [cytosol] + H+ [cytosol] + Pi [cytosol] + riboflavin [extracellular]
   Genes: SLC52A1 or SLC52A2
   Evidence: PMID 21854757, 20463145 Closed in the default model.

2732. K Transport (MAR08976)
   H+ [cytosol] + K+ [extracellular] => H+ [extracellular] + K+ [cytosol] Closed in the default model.

2733. Transport Reaction for Malate (MAR08980)
   malate [peroxisome] => malate [cytosol]
   Evidence: PMID 17173541 Closed in the default model.

2734. Transport of NAD into Mitochondria (MAR08982)
   NAD+ [cytosol] => NAD+ [mitochondria] Closed in the default model.

2735. (R)-Pantetheine Amidohydrolase (MAR08986)
   H2O + pantetheine => pantothenate + cysteamine  (extracellular) Closed in the default model.

2736. Cysteamine:Oxygen Oxidoreductase, Extracellular (MAR07817)
   O2 + cysteamine => H+ + hypotaurine  (extracellular) Closed in the default model.

2737. MAR04721
   Na+ [extracellular] + pantothenate [extracellular] => Na+ [cytosol] + pantothenate [cytosol]
   Genes: SLC5A6
   Evidence: PMID 10334869, 12603856, 17024033, 9516450

2738. Release of Pantothenate (MAR07191)
   pantothenate [cytosol] => pantothenate [extracellular]
   Evidence: PMID 21749321 Closed in the default model.

2739. MAR08930
   ATP [cytosol] + H2O [cytosol] + 2 Na+ [extracellular] + pantothenate [extracellular] => ADP [cytosol] + H+ [cytosol] + 2 Na+ [cytosol] + pantothenate [cytosol] + Pi [cytosol]
   Genes: SLC5A6

2740. Transport of (R)-Pantothenate (MAR09057)
   pantothenate [extracellular] <=> pantothenate [cytosol]

2741. MAR09607
   2 Na+ [extracellular] + pantothenate [extracellular] => 2 Na+ [cytosol] + pantothenate [cytosol]
   Genes: SLC5A6

2742. Pantothenate Sodium Symporter Ii (MAR01636)
   ATP [cytosol] + H2O [cytosol] + Na+ [extracellular] + pantothenate [extracellular] => ADP [cytosol] + H+ [cytosol] + Na+ [cytosol] + pantothenate [cytosol] + Pi [cytosol]
   Genes: SLC5A6
   Evidence: PMID 10329687, 10334869, 12646417, 15561972, 9516450

2743. Diphopshate Transporter, Mitochondrial (MAR08987)
   PPi [cytosol] => PPi [mitochondria] Closed in the default model.

2744. Phosphopantetheine Adenylyltransferase, Extracellular (MAR08990)
   ATP + H+ + phosphopantetheine => PPi + dephospho-CoA  (extracellular) Closed in the default model.

2745. Transport of Ubiquinol into Lymph (MAR08991)
   ubiquinol [cytosol] <=> ubiquinol [extracellular]
   Evidence: PMID 17482886

2746. Secretion of Sulfocysteine into Extracellular Space (MAR08994)
   S-Sulfo-L-Cysteine [cytosol] => S-Sulfo-L-Cysteine [extracellular]
   Evidence: PMID 2621485 Closed in the default model.

2747. Transport of Ubiquinol into Cytosol (MAR08997)
   ubiquinol [mitochondria] <=> ubiquinol [cytosol]

2748. Transport of Ubiquinone into Mitochondria (MAR08998)
   ubiquinone [cytosol] => ubiquinone [mitochondria] Closed in the default model.

2749. Transport of 3- (4-Hydroxyphenyl)Pyruvate (MAR08999)
   4-hydroxyphenylpyruvate [extracellular] <=> 4-hydroxyphenylpyruvate [cytosol]

2750. MAR06781
   4-hydroxyphenylpyruvate [cytosol] + H+ [cytosol] => 4-hydroxyphenylpyruvate [mitochondria] + H+ [mitochondria] Closed in the default model.

2751. Transport of 3-Methyl-2-Oxobutanoate (MAR09000)
   3-methyl-2-oxobutyrate [extracellular] <=> 3-methyl-2-oxobutyrate [cytosol]

2752. MAR03746
   3-methyl-2-oxobutyrate [cytosol] <=> 3-methyl-2-oxobutyrate [mitochondria]

2753. 3-Methyl-2-Oxobutanoate Mitochondrial Transport via Proton Symport (MAR00045)
   3-methyl-2-oxobutyrate [cytosol] + H+ [cytosol] => 3-methyl-2-oxobutyrate [mitochondria] + H+ [mitochondria]
   Evidence: PMID 8428987 Closed in the default model.

2754. Transport of 3-Methyl-2-Oxopentanoate (MAR09001)
   2-oxo-3-methylvalerate [extracellular] <=> 2-oxo-3-methylvalerate [cytosol]

2755. MAR08093
   2-oxo-3-methylvalerate [cytosol] + H+ [cytosol] => 2-oxo-3-methylvalerate [mitochondria] + H+ [mitochondria] Closed in the default model.

2756. Transport of 4-Methyl-2-Oxopentanoate (MAR09003)
   4-methyl-2-oxopentanoate [extracellular] <=> 4-methyl-2-oxopentanoate [cytosol]

2757. MAR08099
   4-methyl-2-oxopentanoate [cytosol] + H+ [cytosol] => 4-methyl-2-oxopentanoate [mitochondria] + H+ [mitochondria] Closed in the default model.

2758. Transport of 5-S-Methyl-5-Thioadenosine (MAR09004)
   5-methylthioadenosine [extracellular] => 5-methylthioadenosine [cytosol] Closed in the default model.

2759. Transport of 5-Oxoprolinate (MAR09005)
   2 Na+ [extracellular] + 5-oxoproline [extracellular] <=> 5-oxoproline [cytosol] + 2 Na+ [cytosol]

2760. Transport of S-Adenosyl-L-Homocysteine (MAR09006)
   SAH [extracellular] => SAH [cytosol] Closed in the default model.

2761. Transport of 5-Amino-1- (5-Phospho-D-Ribosyl)Imidazole-4-Carboxamide (MAR09007), EC 1.1.1.44
   AICAR [extracellular] <=> AICAR [cytosol]

2762. Transport of Anthranilate (MAR09008)
   anthranilate [extracellular] <=> anthranilate [cytosol]

2763. Transport of N-Carbamoyl-L-Aspartate (MAR09009)
   N-carbamoyl-L-aspartate [extracellular] => N-carbamoyl-L-aspartate [cytosol] Closed in the default model.

2764. Transport of Glyceraldehyde (MAR09060)
   Na+ [extracellular] + glyceraldehyde [extracellular] <=> glyceraldehyde [cytosol] + Na+ [cytosol]

2765. Transport of L-Kynurenine (MAR09274)
   kynurenine [extracellular] => kynurenine [cytosol]
   Genes: SLC43A1 or SLC43A2 Closed in the default model.

2766. Transport of 3-Ureidopropionate (MAR09526)
   H+ [extracellular] + 3-ureidopropionate [extracellular] => 3-ureidopropionate [cytosol] + H+ [cytosol] Closed in the default model.

2767. Transport of 3-Ureidopropionate (MAR09533)
   3-ureidopropionate [extracellular] => 3-ureidopropionate [cytosol] Closed in the default model.

2768. Transport of 3-Hydroxyanthranilate (MAR09723)
   3-hydroxyanthranilate [extracellular] <=> 3-hydroxyanthranilate [cytosol]

2769. Transport of 2-Phospho-D-Glycerate (MAR09820)
   2-phospho-D-glycerate [extracellular] <=> 2-phospho-D-glycerate [cytosol]

2770. Transport of Choline Phosphate (MAR09822)
   phosphocholine [extracellular] <=> phosphocholine [cytosol]

2771. MAR08244
   phosphocholine [cytosol] <=> phosphocholine [lysosome]

2772. MAR08243
   phosphocholine [cytosol] <=> phosphocholine [Golgi apparatus]

2773. Choline Phosphate Intracellular Transport (MAR12097)
   phosphocholine [cytosol] <=> phosphocholine [nucleus]

2774. Transport of Cystine (MAR09823)
   L-cystathionine [extracellular] <=> L-cystathionine [cytosol]

2775. Transport of dCMP (MAR09824)
   dCMP [extracellular] <=> dCMP [cytosol]

2776. DCMPtm (MAR13075)
   dCMP [mitochondria] <=> dCMP [cytosol]

2777. Transport of Dimethylglycine (MAR09826)
   dimethylglycine [extracellular] <=> dimethylglycine [cytosol]

2778. MAR08438
   dimethylglycine [cytosol] => dimethylglycine [mitochondria] Closed in the default model.

2779. Transport of Fumarate (MAR09828)
   fumarate [extracellular] <=> fumarate [cytosol]

2780. MAR03971
   fumarate [cytosol] + Pi [mitochondria] => fumarate [mitochondria] + Pi [cytosol]
   Genes: SLC25A10 Closed in the default model.

2781. MAR06521
   fumarate [cytosol] + thiosulfate [mitochondria] => fumarate [mitochondria] + thiosulfate [cytosol]
   Genes: SLC25A10 Closed in the default model.

2782. MAR08741
   fumarate [cytosol] + sulfite [mitochondria] => fumarate [mitochondria] + sulfite [cytosol]
   Genes: SLC25A10 Closed in the default model.

2783. MAR08742
   fumarate [cytosol] + sulfate [mitochondria] => fumarate [mitochondria] + sulfate [cytosol]
   Genes: SLC25A10 Closed in the default model.

2784. Transport of Glycerophosphocholine (MAR09829)
   sn-glycerol-3-PC [extracellular] <=> sn-glycerol-3-PC [cytosol]

2785. Transport of D-Glucuronate (MAR09830)
   glucuronate [extracellular] <=> glucuronate [cytosol]

2786. MAR08887
   glucuronate [cytosol] + H+ [cytosol] <=> glucuronate [lysosome] + H+ [lysosome]
   Genes: SLC17A5

2787. MAR08886
   glucuronate [cytosol] => glucuronate [endoplasmic reticulum] Closed in the default model.

2788. Transport of Xanthine (MAR09833)
   xanthine [extracellular] <=> xanthine [cytosol]

2789. MAR04647
   xanthine [cytosol] => xanthine [peroxisome] Closed in the default model.

2790. Transport of XMP (MAR09834)
   xanthosine-5-phosphate [extracellular] => xanthosine-5-phosphate [cytosol] Closed in the default model.

2791. Transport of Xanthosine (MAR09835)
   xanthosine [extracellular] <=> xanthosine [cytosol]

2792. Transport of 3-Phospho-D-Glycerate (MAR09836)
   3-phospho-D-glycerate [extracellular] <=> 3-phospho-D-glycerate [cytosol]

2793. MAR04367
   3-phospho-D-glycerate [cytosol] => 3-phospho-D-glycerate [mitochondria]
   Evidence: PMID 4358819 Closed in the default model.

2794. Transport of UDP-Glucuronate (MAR09837)
   UDP-glucuronate [extracellular] <=> UDP-glucuronate [cytosol]

2795. MAR07568, EC 2.4.1.212
   UDP-glucuronate [cytosol] + UDP-N-acetylglucosamine [cytosol] => 2 H+ [cytosol] + hyaluronan biosynthesis, precursor 1 [extracellular] + 2 UDP [cytosol]
   Genes: HAS3 or HAS1 or HAS2 Closed in the default model.

2796. MAR07569, EC 2.4.1.212
   hyaluronan biosynthesis, precursor 1 [extracellular] + UDP-glucuronate [cytosol] + UDP-N-acetylglucosamine [cytosol] => 2 H+ [cytosol] + hyaluronate [extracellular] + 2 UDP [cytosol]
   Genes: HAS3 or HAS1 or HAS2 Closed in the default model.

2797. MAR07570
   hyaluronate [extracellular] => hyaluronate [lysosome]

2798. MAR04123
   UDP-glucuronate [cytosol] => UDP-glucuronate [endoplasmic reticulum]
   Evidence: PMID 16611737, 18307097 Closed in the default model.

2799. Transport of IMP (MAR09838)
   IMP [extracellular] <=> IMP [cytosol]

2800. Transport of Glycerophosphoric Acid (MAR09839)
   sn-glycerol-3-phosphate [extracellular] <=> sn-glycerol-3-phosphate [cytosol]

2801. MAR06389
   Pi [mitochondria] + sn-glycerol-3-phosphate [cytosol] => Pi [cytosol] + sn-glycerol-3-phosphate [mitochondria]
   Genes: SLC37A1
   Evidence: PMID 12811562

2802. MAR08891
   sn-glycerol-3-phosphate [cytosol] => sn-glycerol-3-phosphate [mitochondria] Closed in the default model.

2803. MAR05414
   sn-glycerol-3-phosphate [cytosol] => sn-glycerol-3-phosphate [peroxisome]
   Evidence: PMID 17045662 Closed in the default model.

2804. Formation of Glycerol-3-Phosphate (MAR09958), EC 3.1.1.4
   Glycerol 2-Phosphate <=> sn-glycerol-3-phosphate  (cytosol)
   Evidence: PMID 182119, 3829393

2805. Transport of Nicotinate D-Ribonucleotide (MAR09840)
   nicotinate ribonucleotide [extracellular] => nicotinate ribonucleotide [cytosol] Closed in the default model.

2806. MAR04275
   nicotinate ribonucleotide [cytosol] => nicotinate ribonucleotide [nucleus] Closed in the default model.

2807. Transport of Orotidylic Acid (MAR09841)
   orotidine-5-phosphate [extracellular] => orotidine-5-phosphate [cytosol] Closed in the default model.

2808. Heme Transport by ABCg2 (MAR09899)
   ATP [cytosol] + H2O [cytosol] + heme [cytosol] => ADP [cytosol] + H+ [cytosol] + heme [extracellular] + Pi [cytosol]
   Genes: ABCG2 Closed in the default model.

2809. Transport of L-Arginosuccinic Acid (MAR09911)
   argininosuccinate [cytosol] => argininosuccinate [extracellular]

2810. Transport of Azelaic Acid (C08261, Azelate), Extracellular (MAR09929)
   azelaic acid [cytosol] <=> azelaic acid [extracellular]

2811. Secretion of 3-Methyl-Thio-Propionate (MAR09955), EC 3.1.1.3
   3-Methyl-Thio-Propionate [cytosol] => 3-Methyl-Thio-Propionate [extracellular]
   Evidence: PMID 3899101, 3085650, 1770796, 3689352 Closed in the default model.

2812. Transport of Phenyl Lactate (MAR09960), EC 3.1.1.4
   H+ [cytosol] + Phenyllactate [cytosol] => H+ [extracellular] + Phenyllactate [extracellular] Closed in the default model.

2813. Transport of 21-Hydroxypregnenolone, Active Transport (MAR09965), EC 3.1.1.4
   21-hydroxypregnenolone [cytosol] + ATP [cytosol] + H2O [cytosol] => ADP [cytosol] + H+ [cytosol] + Pi [cytosol] + 21-hydroxypregnenolone [extracellular] Closed in the default model.

2814. Transport of 21-Hydroxypregnenolone, Diffusion (MAR09966), EC 3.1.1.4
   21-hydroxypregnenolone [cytosol] => 21-hydroxypregnenolone [extracellular] Closed in the default model.

2815. Transport of 3- (4-Hydroxyphenyl)Lactate (MAR09968), EC 3.1.1.4
   4-hydroxyphenyllactate [cytosol] + H+ [cytosol] <=> H+ [extracellular] + 4-hydroxyphenyllactate [extracellular]

2816. Transport of 3- (3-Hydroxy-Phenyl)Propionate Hydroxy Derivative Glucuronide into Urine (MAR09970), EC 3.1.1.4
   3-(3-Hydroxy-Phenyl)Propionate Hydroxy Derivative Glucuronide [cytosol] <=> 3-(3-Hydroxy-Phenyl)Propionate Hydroxy Derivative Glucuronide [extracellular]
   Evidence: PMID 11375750

2817. Transpot of 3-Hydroxypropionate (MAR09972), EC 3.1.1.4
   hydracrylate [cytosol] <=> hydracrylate [extracellular]

2818. Transport of 3-Methoxytyramine, Diffusion (MAR09976), EC 3.1.1.4
   3-methoxytyramine [cytosol] => 3-methoxytyramine [extracellular] Closed in the default model.

2819. Transport of 3-Ureidoisobutyrate, Diffusion (MAR09977), EC 3.1.1.4
   3-ureidoisobutyrate [cytosol] => 3-ureidoisobutyrate [extracellular] Closed in the default model.

2820. Diffusion of 4-Acetamidobutanoate (MAR09978), EC 3.1.1.4
   4-acetamidobutanoate [extracellular] <=> 4-acetamidobutanoate [cytosol]

2821. Transport of 4- (Trimethylammonio)Butanoate, Sodium Symport (MAR09979), EC 3.1.1.4
   gamma-butyrobetaine [cytosol] + Na+ [cytosol] => Na+ [extracellular] + gamma-butyrobetaine [extracellular] Closed in the default model.

2822. Transport of 4- (Trimethylammonio)Butanoate, Proton Symport (MAR09980), EC 3.1.1.4
   gamma-butyrobetaine [cytosol] + H+ [cytosol] <=> H+ [extracellular] + gamma-butyrobetaine [extracellular]

2823. Transport of 5, 6-Dihydrouracil, Sodium Symport (MAR09983), EC 3.1.1.4
   5,6-Dihydrouracil [cytosol] + Na+ [cytosol] <=> Na+ [extracellular] + 5,6-Dihydrouracil [extracellular]

2824. Transport of 5, 6-Dihydrouracil, Diffusion (MAR09984), EC 3.1.1.4
   5,6-Dihydrouracil [cytosol] => 5,6-Dihydrouracil [extracellular] Closed in the default model.

2825. Transport of 5(S)-HPETE, Active Transport (MAR09986), EC 3.1.1.4
   5(S)-HPETE [cytosol] + ATP [cytosol] + H2O [cytosol] => ADP [cytosol] + H+ [cytosol] + Pi [cytosol] + 5(S)-HPETE [extracellular]
   Evidence: PMID 9831619, 5555776, 23104810 Closed in the default model.

2826. Transport of 5(S)-HPETE, Diffusion (MAR09987), EC 3.1.1.4
   5(S)-HPETE [cytosol] => 5(S)-HPETE [extracellular] Closed in the default model.

2827. D-Arabitol Transport via Diffusion (MAR09990), EC 3.1.1.4
   D-Arabitol [extracellular] => D-Arabitol [cytosol] Closed in the default model.

2828. D-Arabitol Transport in via Proton Symporter (MAR09991), EC 3.1.1.4
   H+ [extracellular] + D-Arabitol [extracellular] <=> H+ [cytosol] + D-Arabitol [cytosol]

2829. Transport of N-Acetyl-L-Glutamate, Diffusion (MAR09993), EC 3.1.1.4
   N-acetyl-L-glutamate [cytosol] => N-acetyl-L-glutamate [extracellular] Closed in the default model.

2830. Intra-Cellular Transport of Acetyl-Glycine (MAR09994), EC 3.1.1.4
   Acetyl-Glycine [mitochondria] <=> Acetyl-Glycine [cytosol]
   Evidence: PMID 24816252

2831. Extracellular Transport of Acetyl-Glycine (MAR09995), EC 3.1.1.4
   Acetyl-Glycine [cytosol] <=> Acetyl-Glycine [extracellular]
   Evidence: PMID 24816252

2832. Intracellular Transport of Acetyl-Lysine (MAR09997), EC 3.1.1.4
   Acetyl-L-Lysine [mitochondria] => Acetyl-L-Lysine [cytosol] Closed in the default model.

2833. Transport of Acetyl-Lysine, Extracellular (MAR09996), EC 3.1.1.4
   Acetyl-L-Lysine [cytosol] => Acetyl-L-Lysine [extracellular] Closed in the default model.

2834. Diffusion of N(2)-Acetyl-L-Ornithine (MAR09998), EC 3.1.1.4
   N-acetylornithine [cytosol] <=> N-acetylornithine [extracellular]

2835. Intra-Cellular Transport of Acetyl-Threonine (MAR09999), EC 3.1.1.4
   Acetyl-Threonine [mitochondria] => Acetyl-Threonine [cytosol]
   Evidence: PMID 24816252 Closed in the default model.

2836. Extracellular Transport of Acetyl-Threonine (MAR10000), EC 3.1.1.4
   Acetyl-Threonine [cytosol] => Acetyl-Threonine [extracellular]
   Evidence: PMID 24816252 Closed in the default model.

2837. Transport of Adipic Acid, Diffusion (MAR10001), EC 3.1.1.4
   Adipic Acid [cytosol] <=> Adipic Acid [extracellular]
   Evidence: PMID 20086080, 16829065, 19801636, 10446294

2838. Secretion of 2-Hydroxyadipic Acid (MAR10002), EC 3.1.1.4
   2-Hydroxyadipic Acid [cytosol] => 2-Hydroxyadipic Acid [extracellular] Closed in the default model.

2839. Transport of Allantoin (MAR10003), EC 3.1.1.4
   allantoin [cytosol] <=> allantoin [extracellular]

2840. Transport of S-Adenosyl-L-Methionine, Paracellular Transport (MAR10004), EC 3.1.1.4
   SAM [cytosol] => SAM [extracellular]
   Evidence: PMID 15901349 Closed in the default model.

2841. Secretion of 19-Hydroxyandrost-4-Ene-3, 17-Dione (MAR10005), EC 3.1.2.2
   19-Hydroxyandrost-4-Ene-3,17-Dione [cytosol] => 19-Hydroxyandrost-4-Ene-3,17-Dione [extracellular] Closed in the default model.

2842. Transport of Biliverdin (MAR10006), EC 3.1.2.2
   biliverdin [cytosol] + Na+ [cytosol] <=> Na+ [extracellular] + biliverdin [extracellular]

2843. (S)-2-Aminobutanoate (MAR10007), EC 3.1.2.2
   (S)-2-aminobutanoate [cytosol] <=> (S)-2-aminobutanoate [extracellular]

2844. Transport of N-Acetylmethionine, Extracellular (MAR10008), EC 3.1.4.2
   Na+ [cytosol] + N-acetylmethionine [cytosol] => Na+ [extracellular] + N-acetylmethionine [extracellular]
   Genes: SLC13A3
   Evidence: PMID 15337171, 21554324 Closed in the default model.

2845. Transport of N-Acetylmethionine, Intracellular (MAR10009), EC 3.5.1.17
   N-acetylmethionine [cytosol] => N-acetylmethionine [mitochondria]
   Evidence: PMID 15337171, 21554324 Closed in the default model.

2846. Transport of Lithocholate, Intracellular (MAR10012)
   lithocholate [endoplasmic reticulum] => lithocholate [cytosol] Closed in the default model.

2847. Transport of Lithocholate, Intracellular (MAR10013)
   lithocholate [peroxisome] => lithocholate [cytosol] Closed in the default model.

2848. Transport of Deoxycholate (MAR10014)
   3alpha,12alpha-dihydroxy-5beta-cholanate [cytosol] + ATP [cytosol] + H2O [cytosol] => ADP [cytosol] + H+ [cytosol] + Pi [cytosol] + 3alpha,12alpha-dihydroxy-5beta-cholanate [extracellular]
   Genes: ABCB11 or ABCC3 or ABCC11

2849. Transport of 13(S)-HPODE, Active (MAR10016)
   13(S)-HPODE [cytosol] + ATP [cytosol] + H2O [cytosol] => ADP [cytosol] + H+ [cytosol] + Pi [cytosol] + 13(S)-HPODE [extracellular]
   Evidence: PMID 9831619, 5555776, 23104810 Closed in the default model.

2850. Transport of 13(S)-HPODE, Diffusion (MAR10017)
   13(S)-HPODE [cytosol] <=> 13(S)-HPODE [extracellular]

2851. Transport of 5(S)-HETE, Active Transport (MAR10018)
   5(S)-HETE [cytosol] + ATP [cytosol] + H2O [cytosol] => ADP [cytosol] + H+ [cytosol] + Pi [cytosol] + 5(S)-HETE [extracellular]
   Evidence: PMID 9831619, 5555776, 23104810 Closed in the default model.

2852. Transport of 5(S)-HETE, Diffusion (MAR10019)
   5(S)-HETE [cytosol] <=> 5(S)-HETE [extracellular]

2853. Transport of Taurodeoxycholate (MAR10020)
   ATP [cytosol] + H2O [cytosol] + taurodeoxycholate [cytosol] => ADP [cytosol] + H+ [cytosol] + Pi [cytosol] + taurodeoxycholate [extracellular]
   Genes: ABCB11 or ABCC3 or ABCC11

2854. Transport of Prostaglandin A2, Intracellular (MAR10032)
   prostaglandin A2 [mitochondria] => prostaglandin A2 [cytosol] Closed in the default model.